A KEGG organism pathway
Organism: Thermatribacter velox (Prokaryotes > Bacteria > Atribacterota > Thermatribacter)
Genes are placed on KEGG's reference pathway by orthology. The organism may not use every step.
Only part of this genome's gene assignments is listed here.

[Reaction sequence 1 (genes listed for only part of it)]
Step 1: AMP => IMP. Reaction R00181.
Step 2: IMP => Inosine. IMP + H2O <=> Inosine + Orthophosphate (R01126, EC 3.1.3.5). Catalysed by 5'-nucleotidase: QBE54_01530; 5'/3'-nucleotidase: surE (QBE54_03345).
Step 3: From the substrate of step 1: AMP => Adenosine. AMP + H2O <=> Adenosine + Orthophosphate (R00183, EC 3.1.3.5). Catalysed by 5'-nucleotidase: QBE54_01530; 5'/3'-nucleotidase: surE.
Step 4: Adenosine => Inosine. Adenosine + H2O <=> Inosine + Ammonia (R01560, EC 3.5.4.4). Catalysed by purine-nucleoside/S-methyl-5'-thioadenosine phosphorylase / adenosine deaminase: pgeF (QBE54_11150).
Step 5: Inosine <=> Hypoxanthine. Inosine + Orthophosphate <=> Hypoxanthine + alpha-D-Ribose 1-phosphate (R01863, EC 2.4.2.1). Catalysed by purine-nucleoside/S-methyl-5'-thioadenosine phosphorylase / adenosine deaminase: pgeF.
Step 6: Hypoxanthine => Xanthine. Reaction R01768 or R01769.
Step 7: Xanthine => Urate. Reaction R02103 or R02107.

[Reaction sequence 2 (genes listed for only part of it)]
Step 1: IMP => Xanthosine 5'-phosphate. Reaction R01130.
Step 2: Xanthosine 5'-phosphate => GMP. ATP + Xanthosine 5'-phosphate + Ammonia <=> AMP + Diphosphate + GMP (R01230, EC 6.3.5.2). Catalysed by GMP synthase (glutamine-hydrolysing): guaA (QBE54_06490). Alternatively: ATP + Xanthosine 5'-phosphate + L-Glutamine + H2O <=> AMP + Diphosphate + GMP + L-Glutamate (R01231, EC 6.3.5.2). Catalysed by GMP synthase (glutamine-hydrolysing): guaA.
Step 3: GMP <=> GDP. ATP + GMP <=> ADP + GDP (R00332, EC 2.7.4.8). Catalysed by guanylate kinase: gmk (QBE54_06155).
Step 4: GDP <=> GTP. Reaction R00330.

[Reaction sequence 3 (genes listed for only part of it)]
Step 1: UMP <=> UDP. ATP + UMP <=> ADP + UDP (R00158, EC 2.7.4.22). Catalysed by uridylate kinase: pyrH (QBE54_06825).
Step 2: UDP <=> UTP. Reaction R00156.
Step 3: UTP => CTP. ATP + UTP + Ammonia <=> ADP + Orthophosphate + CTP (R00571, EC 6.3.4.2). Catalysed by CTP synthase: QBE54_04505. Alternatively: ATP + UTP + L-Glutamine + H2O <=> ADP + Orthophosphate + CTP + L-Glutamate (R00573, EC 6.3.4.2). Catalysed by CTP synthase: QBE54_04505.
Step 4: CTP <=> CDP. Reaction R00570.

[Reaction sequence 4 (genes listed for only part of it)]
Step 1: UDP <=> dUDP. Reaction R02018.
Step 2: dUDP <=> dUTP. Reaction R02331.
Step 3: dUTP => dUMP. dUTP + H2O <=> dUMP + Diphosphate (R02100, EC 3.6.1.23). Catalysed by dUTP diphosphatase: dut (QBE54_04875).
Step 4: dUMP => dTMP. 5,10-Methylenetetrahydrofolate + dUMP + NADPH + H+ <=> Tetrahydrofolate + dTMP + NADP+ (R06613, EC 2.1.1.148). Catalysed by thymidylate synthase (FAD): thyX (QBE54_04535).
Step 5: dTMP => dTDP. ATP + dTMP <=> ADP + dTDP (R02094, EC 2.7.4.9). Catalysed by dTMP kinase: tmk (QBE54_05410).
Step 6: dTDP <=> dTTP. Reaction R02093.

[Reaction sequence 5 (genes listed for only part of it)]
Step 1: GMP => Guanosine. GMP + H2O <=> Guanosine + Orthophosphate (R01227, EC 3.1.3.5). Catalysed by 5'-nucleotidase: QBE54_01530; 5'/3'-nucleotidase: surE.
Step 2: Guanosine <=> Guanine. Guanosine + Orthophosphate <=> Guanine + alpha-D-Ribose 1-phosphate (R02147, EC 2.4.2.1). Catalysed by purine-nucleoside/S-methyl-5'-thioadenosine phosphorylase / adenosine deaminase: pgeF.
Step 3: Guanine => Xanthine. Reaction R01676.
Step 4: Xanthine => Urate. Reaction R02103 or R02107.

[Further reactions]
- N6-(1,2-Dicarboxyethyl)-AMP => AMP. N6-(1,2-Dicarboxyethyl)-AMP <=> Fumarate + AMP (R01083, EC 4.3.2.2). Catalysed by adenylosuccinate lyase: purB (QBE54_05370).
- Hypoxanthine => IMP. IMP + Diphosphate <=> Hypoxanthine + 5-Phospho-alpha-D-ribose 1-diphosphate (R01132, EC 2.4.2.8). Catalysed by hypoxanthine phosphoribosyltransferase: hpt (QBE54_01810), hpt (QBE54_05940).
- dGMP => Deoxyguanosine. dGMP + H2O <=> Deoxyguanosine + Orthophosphate (R01968, EC 3.1.3.5). Catalysed by 5'-nucleotidase: QBE54_01530; 5'/3'-nucleotidase: surE.
- Guanine => GMP. GMP + Diphosphate <=> Guanine + 5-Phospho-alpha-D-ribose 1-diphosphate (R01229, EC 2.4.2.8). Catalysed by hypoxanthine phosphoribosyltransferase: hpt.
- dGMP <=> dGDP. ATP + dGMP <=> ADP + dGDP (R02090, EC 2.7.4.8). Catalysed by guanylate kinase: gmk.
- UMP => Uridine. UMP + H2O <=> Uridine + Orthophosphate (R00963, EC 3.1.3.5). Catalysed by 5'-nucleotidase: QBE54_01530; 5'/3'-nucleotidase: surE.
- Uridine <=> Uracil. Uridine + Orthophosphate <=> Uracil + alpha-D-Ribose 1-phosphate (R01876, EC 2.4.2.3). Catalysed by uridine phosphorylase: udp (QBE54_08880).
- CMP => Cytidine. CMP + H2O <=> Cytidine + Orthophosphate (R00511, EC 3.1.3.5). Catalysed by 5'-nucleotidase: QBE54_01530; 5'/3'-nucleotidase: surE.
- CMP <=> CDP. ATP + CMP <=> ADP + CDP (R00512, EC 2.7.4.25). Catalysed by CMP/dCMP kinase: cmk (QBE54_06865).
- dUMP => dUDP. ATP + dUMP <=> ADP + dUDP (R02098, EC 2.7.4.9). Catalysed by dTMP kinase: tmk.
- dUMP => Deoxyuridine. dUMP + H2O <=> Deoxyuridine + Orthophosphate (R02102, EC 3.1.3.5). Catalysed by 5'-nucleotidase: QBE54_01530; 5'/3'-nucleotidase: surE.
- dCMP => Deoxycytidine. dCMP + H2O <=> Deoxycytidine + Orthophosphate (R01664, EC 3.1.3.5). Catalysed by 5'-nucleotidase: QBE54_01530; 5'/3'-nucleotidase: surE.
- dCMP <=> dCDP. ATP + dCMP <=> ADP + dCDP (R01665, EC 2.7.4.25). Catalysed by CMP/dCMP kinase: cmk.
- dTMP => Thymidine. dTMP + H2O <=> Thymidine + Orthophosphate (R01569, EC 3.1.3.5). Catalysed by 5'-nucleotidase: QBE54_01530; 5'/3'-nucleotidase: surE.
- dTTP => dTMP. dTTP + H2O <=> dTMP + Diphosphate (R11323, EC 3.6.1.9). Catalysed by nucleoside triphosphate diphosphatase: mazG (QBE54_11325).
- Adenosine <=> Adenine. Adenosine + Orthophosphate <=> Adenine + alpha-D-Ribose 1-phosphate (R01561, EC 2.4.2.1). Catalysed by purine-nucleoside/S-methyl-5'-thioadenosine phosphorylase / adenosine deaminase: pgeF.
- Xanthine => Xanthosine 5'-phosphate. Xanthosine 5'-phosphate + Diphosphate <=> Xanthine + 5-Phospho-alpha-D-ribose 1-diphosphate (R02142, EC 2.4.2.8). Catalysed by hypoxanthine phosphoribosyltransferase: hpt.
- Xanthosine 5'-phosphate => Xanthosine. Xanthosine 5'-phosphate + H2O <=> Xanthosine + Orthophosphate (R02719, EC 3.1.3.5). Catalysed by 5'-nucleotidase: QBE54_01530; 5'/3'-nucleotidase: surE.
- ATP => AMP. ATP + H2O <=> AMP + Diphosphate (R00087, EC 3.6.1.9). Catalysed by nucleoside triphosphate diphosphatase: mazG.
- GTP => GMP. GTP + H2O <=> GMP + Diphosphate (R00426, EC 3.6.1.9). Catalysed by nucleoside triphosphate diphosphatase: mazG.
- UTP => UMP. UTP + H2O <=> UMP + Diphosphate (R00662, EC 3.6.1.9). Catalysed by nucleoside triphosphate diphosphatase: mazG.
- CTP => CMP. CTP + H2O <=> CMP + Diphosphate (R00515, EC 3.6.1.9). Catalysed by nucleoside triphosphate diphosphatase: mazG.
- XTP => Xanthosine 5'-phosphate. XTP + H2O <=> Xanthosine 5'-phosphate + Diphosphate (R02720, EC 3.6.1.66). Catalysed by XTP/dITP diphosphohydrolase: rdgB (QBE54_10835).
- dITP => 2'-Deoxyinosine 5'-phosphate. dITP + H2O <=> 2'-Deoxyinosine 5'-phosphate + Diphosphate (R03531, EC 3.6.1.66). Catalysed by XTP/dITP diphosphohydrolase: rdgB.
- 2'-Deoxyinosine 5'-phosphate => Deoxyinosine. 2'-Deoxyinosine 5'-phosphate + H2O <=> Deoxyinosine + Orthophosphate (R12958, EC 3.1.3.5). Catalysed by 5'-nucleotidase: QBE54_01530; 5'/3'-nucleotidase: surE.
- dAMP => Deoxyadenosine. dAMP + H2O <=> Deoxyadenosine + Orthophosphate (R02088, EC 3.1.3.5). Catalysed by 5'-nucleotidase: QBE54_01530; 5'/3'-nucleotidase: surE.

Name of this pathway: Nucleotide metabolism - Thermatribacter velox
KEGG pathway tvx01232
Class: Pathway map
